One subsystem of KBase model GCF_000270245.1, a genome-scale metabolic model of Microlunatus phosphovorus NM-1: 3 reactions and 3 genes.
The model file names no subsystems; reactions are grouped by the subsystem or pathway that their identifiers have in BiGG, VMH, KEGG or MetaCyc, so a group may be only a fragment of its pathway.

1. UDP-N-acetylmuramate:L-alanine ligase (ADP-forming), EC 6.3.2.8
   ATP + L-Alanine + UDP-MurNAc → ADP + Phosphate + H+ + UDP-N-acetylmuramoyl-L-alanine  (cytosol)
   Genes: MLP_RS19930

2. UDP-N-acetylmuramoyl-L-alanine:D-glutamate ligase(ADP-forming), EC 6.3.2.9
   ATP + D-Glutamate + UDP-N-acetylmuramoyl-L-alanine → ADP + Phosphate + H+ + UDP-N-acetylmuramoyl-L-alanyl-D-glutamate  (cytosol)
   Genes: MLP_RS19945

3. glutamate racemase, EC 5.1.1.3
   L-Glutamate ⇌ D-Glutamate  (cytosol)
   Genes: MLP_RS18765

Subsystem: D-Glutamine and D-glutamate metabolism